A KEGG organism pathway
Organism: Planococcus dechangensis (Prokaryotes > Bacteria > Bacilli > Planococcus) (part 2 of 2)
Projected from a reference pathway through KEGG orthologs, so not all of it need apply to this organism.

[Further reactions]
* (S)-Malate <=> Glyoxylate. (S)-Malate + CoA <=> Acetyl-CoA + H2O + Glyoxylate (R00472, EC 2.3.3.9). Catalysed by malate synthase: aceB (H1Q58_11380).
* Pyruvate <=> Phosphoenolpyruvate. ATP + Pyruvate <=> ADP + Phosphoenolpyruvate (R00200, EC 2.7.1.40). Catalysed by pyruvate kinase: pyk (H1Q58_06580).
* Pyruvate <=> Acetyl-CoA. Pyruvate + CoA + NAD+ <=> Acetyl-CoA + CO2 + NADH + H+ (R00209, EC 1.2.1.104). Catalysed by pyruvate dehydrogenase E1 component subunit alpha: pdhA (H1Q58_10620); pyruvate dehydrogenase E1 component subunit beta: H1Q58_10615; dihydrolipoyl dehydrogenase: lpdA (H1Q58_07785), lpdA (H1Q58_07950), lpdA (H1Q58_10605); pyruvate dehydrogenase E2 component (dihydrolipoyllysine-residue acetyltransferase): H1Q58_07945, H1Q58_10610.
* Succinate semialdehyde <=> Succinate. Succinate semialdehyde + NAD+ + H2O <=> Succinate + NADH + H+ (R00713, EC 1.2.1.16). Catalysed by succinate-semialdehyde dehydrogenase / glutarate-semialdehyde dehydrogenase: H1Q58_11285.
* Succinate semialdehyde <=> Succinate. Succinate semialdehyde + NADP+ + H2O <=> Succinate + NADPH + H+ (R00714, EC 1.2.1.16, 1.2.1.79). Catalysed by succinate-semialdehyde dehydrogenase / glutarate-semialdehyde dehydrogenase: H1Q58_11285.
* (S)-3-Hydroxybutanoyl-CoA <=> Acetoacetyl-CoA. (S)-3-Hydroxybutanoyl-CoA + NADP+ <=> Acetoacetyl-CoA + NADPH + H+ (R01976, EC 1.1.1.157). Catalysed by 3-hydroxybutyryl-CoA dehydrogenase: H1Q58_12665, H1Q58_13265.
* L-Glutamate <=> L-Glutamine. 2 L-Glutamate + NADP+ <=> L-Glutamine + 2-Oxoglutarate + NADPH + H+ (R00114, EC 1.4.1.13). Catalysed by glutamate synthase (NADPH) large chain: gltB; glutamate synthase (NADPH) small chain: H1Q58_14455.
* L-Glutamate <=> 2-Oxoglutarate. L-Glutamate + NAD+ + H2O <=> 2-Oxoglutarate + Ammonia + NADH + H+ (R00243, EC 1.4.1.2). Catalysed by glutamate dehydrogenase: H1Q58_04290, H1Q58_05995.
* 2-Oxoglutarate <=> Succinyl-CoA. 2-Oxoglutarate + CoA + NAD+ <=> Succinyl-CoA + CO2 + NADH + H+ (R08549, EC 1.2.1.105). Catalysed by 2-oxoglutarate dehydrogenase E1 component: H1Q58_08875; dihydrolipoyl dehydrogenase: lpdA; 2-oxoglutarate dehydrogenase E2 component (dihydrolipoamide succinyltransferase): odhB (H1Q58_08870).
* 4-Aminobutanoate <=> Succinate semialdehyde. 4-Aminobutanoate + 2-Oxoglutarate <=> Succinate semialdehyde + L-Glutamate (R01648, EC 2.6.1.19). Catalysed by 4-aminobutyrate aminotransferase: H1Q58_11710.
* L-Glutamyl-tRNA(Glu) <=> (S)-4-Amino-5-oxopentanoate. L-Glutamyl-tRNA(Glu) + NADPH + H+ <=> (S)-4-Amino-5-oxopentanoate + tRNA(Glu) + NADP+ (R04109, EC 1.2.1.70). Catalysed by glutamyl-tRNA reductase: H1Q58_06890.
* (S)-4-Amino-5-oxopentanoate <=> 5-Aminolevulinate. 5-Aminolevulinate <=> (S)-4-Amino-5-oxopentanoate (R02272, EC 5.4.3.8). Catalysed by glutamate-1-semialdehyde 2,1-aminomutase: H1Q58_05005, hemL (H1Q58_06915).
* 5-Aminolevulinate <=> Porphobilinogen. 2 5-Aminolevulinate <=> Porphobilinogen + 2 H2O (R00036, EC 4.2.1.24). Catalysed by porphobilinogen synthase: hemB (H1Q58_06910).
* Porphobilinogen <=> Hydroxymethylbilane. 4 Porphobilinogen + H2O <=> Hydroxymethylbilane + 4 Ammonia (R00084, EC 2.5.1.61). Catalysed by hydroxymethylbilane synthase: hemC (H1Q58_06900).
* Hydroxymethylbilane <=> Uroporphyrinogen III. Hydroxymethylbilane <=> Uroporphyrinogen III + H2O (R03165, EC 4.2.1.75). Catalysed by uroporphyrinogen-III synthase: H1Q58_06905.
* Isocitrate <=> Glyoxylate. Isocitrate <=> Succinate + Glyoxylate (R00479, EC 4.1.3.1). Catalysed by isocitrate/methylisocitrate lyase: aceA.
* 3-Phospho-D-glycerate <=> 3-Phosphonooxypyruvate. 3-Phospho-D-glycerate + NAD+ <=> 3-Phosphonooxypyruvate + NADH + H+ (R01513, EC 1.1.1.95). Catalysed by D-3-phosphoglycerate dehydrogenase / 2-oxoglutarate reductase: H1Q58_14055.
* Glycerone phosphate <=> Methylglyoxal. Glycerone phosphate <=> Methylglyoxal + Orthophosphate (R01016, EC 4.2.3.3). Catalysed by methylglyoxal synthase: mgsA (H1Q58_09265).
* D-Ribose 5-phosphate <=> 5-Phospho-alpha-D-ribose 1-diphosphate. ATP + D-Ribose 5-phosphate <=> AMP + 5-Phospho-alpha-D-ribose 1-diphosphate (R01049, EC 2.7.6.1). Catalysed by ribose-phosphate pyrophosphokinase: H1Q58_00265, H1Q58_12725.
* Glutaryl-CoA <=> Glutaconyl-1-CoA. Glutaryl-CoA + Acceptor <=> Glutaconyl-1-CoA + Reduced acceptor (R05579, EC 1.3.99.32). Catalysed by glutaryl-CoA dehydrogenase (non-decarboxylating): H1Q58_13670.
* D-Lysine <=> 6-Amino-2-oxohexanoate. D-Lysine + 2-Oxo acid <=> 6-Amino-2-oxohexanoate + D-Amino acid (R02851, EC 2.6.1.21). Catalysed by D-alanine transaminase: dat (H1Q58_06285).
* L-Serine <=> O-Acetyl-L-serine. L-Serine + Acetyl-CoA <=> O-Acetyl-L-serine + CoA (R00586, EC 2.3.1.30). Catalysed by serine O-acetyltransferase: cysE (H1Q58_00520).
* Hydrogen sulfide + O-Acetyl-L-serine <=> Acetate + L-Cysteine. O-Acetyl-L-serine + Hydrogen sulfide <=> L-Cysteine + Acetate (R00897, EC 2.5.1.47). Catalysed by cysteine synthase: cysK (H1Q58_00360), cysK (H1Q58_04390).
* L-Serine <=> 5,10-Methylenetetrahydromethanopterin. L-Serine + 5,6,7,8-Tetrahydromethanopterin <=> 5,10-Methylenetetrahydromethanopterin + Glycine + H2O (R09099, EC 2.1.2.1). Catalysed by glycine hydroxymethyltransferase: H1Q58_13155.
* 2-Phospho-D-glycerate <=> 3-Phospho-D-glycerate (R01518, EC 5.4.2.11, 5.4.2.12). Catalysed by 2,3-bisphosphoglycerate-dependent phosphoglycerate mutase: H1Q58_11460; 2,3-bisphosphoglycerate-independent phosphoglycerate mutase: H1Q58_05635.
* alpha-D-Glucose 6-phosphate <=> beta-D-Fructose 6-phosphate (R02740, EC 5.3.1.9). Catalysed by glucose-6-phosphate isomerase: H1Q58_04495.
* 2,3-Dihydroxytoluene <=> 2-Hydroxy-6-keto-2,4-heptadienoate. 2,3-Dihydroxytoluene + Oxygen <=> 2-Hydroxy-6-keto-2,4-heptadienoate (R04089, EC 1.13.11.2). Catalysed by catechol 2,3-dioxygenase: H1Q58_02050.
* S-(Hydroxymethyl)glutathione <=> S-Formylglutathione. S-(Hydroxymethyl)glutathione + NAD+ <=> S-Formylglutathione + NADH + H+ (R06983, EC 1.1.1.284). Catalysed by S-(hydroxymethyl)glutathione dehydrogenase / alcohol dehydrogenase: H1Q58_13650.
* D-Gluconic acid <=> 6-Phospho-D-gluconate. ATP + D-Gluconic acid <=> ADP + 6-Phospho-D-gluconate (R01737, EC 2.7.1.12). Catalysed by gluconokinase: gntK (H1Q58_08345).
* D-Gluconic acid <=> 2-Keto-D-gluconic acid. D-Gluconic acid + FAD <=> 2-Keto-D-gluconic acid + FADH2 (R01741, EC 1.1.99.3). Catalysed by gluconate 2-dehydrogenase alpha chain: H1Q58_02000; gluconate 2-dehydrogenase gamma chain: H1Q58_01995.
* L-Aspartate 4-semialdehyde <=> (2S,4S)-4-Hydroxy-2,3,4,5-tetrahydrodipicolinate. L-Aspartate 4-semialdehyde + Pyruvate <=> (2S,4S)-4-Hydroxy-2,3,4,5-tetrahydrodipicolinate + H2O (R10147, EC 4.3.3.7). Catalysed by 4-hydroxy-tetrahydrodipicolinate synthase: dapA (H1Q58_14610).
* 5-Hydroxyectoine <=> (2S,3S)-2-Acetamido-3-hydroxy-4-aminobutyrate. 5-Hydroxyectoine + H2O <=> (2S,3S)-2-Acetamido-3-hydroxy-4-aminobutyrate (R13638, EC 3.5.4.44). Catalysed by ectoine hydrolase: H1Q58_04530.
* 3-Hydroxypimeloyl-CoA <=> 3-Oxopimeloyl-CoA. 3-Hydroxypimeloyl-CoA + NAD+ <=> 3-Oxopimeloyl-CoA + NADH + H+ (R05305, EC 1.1.1.35). Catalysed by 3-hydroxyacyl-CoA dehydrogenase: H1Q58_05705.
* 3-Oxopimeloyl-CoA <=> Glutaryl-CoA. 3-Oxopimeloyl-CoA + CoA <=> Glutaryl-CoA + Acetyl-CoA (R05586, EC 2.3.1.16). Catalysed by acetyl-CoA acyltransferase: H1Q58_02425, H1Q58_05710.
* Ammonia <=> L-Glutamine. ATP + L-Glutamate + Ammonia <=> ADP + Orthophosphate + L-Glutamine (R00253, EC 6.3.1.2). Catalysed by glutamine synthetase: glnA (H1Q58_09720).
* Acrylic acid <=> Acrylamide. Acrylic acid + Ammonia <=> Acrylamide + H2O (R05551, EC 3.5.1.4). Catalysed by amidase: H1Q58_03465, H1Q58_04780, H1Q58_14295, H1Q58_15645.
* 3'-Phosphoadenylyl sulfate <=> Adenylyl sulfate. 3'-Phosphoadenylyl sulfate + H2O <=> Adenylyl sulfate + Orthophosphate (R00508, EC 3.1.3.7). Catalysed by bifunctional oligoribonuclease and PAP phosphatase NrnA: H1Q58_06550.
* O-Succinyl-L-homoserine + Hydrogen sulfide <=> L-Homocysteine + Succinate (R01288, EC 2.5.1.48). Catalysed by cystathionine gamma-synthase: H1Q58_04535, H1Q58_11090, H1Q58_11555.
* Thiosulfate <=> Sulfite. Thiosulfate + Cyanide ion <=> Sulfite + Thiocyanate (R01931, EC 2.8.1.1). Catalysed by thiosulfate/3-mercaptopyruvate sulfurtransferase: H1Q58_03905, H1Q58_09135.
* D-Glucose 1-phosphate <=> UDP-glucose. UTP + D-Glucose 1-phosphate <=> Diphosphate + UDP-glucose (R00289, EC 2.7.7.9). Catalysed by UTP--glucose-1-phosphate uridylyltransferase: galU (H1Q58_11700), galU (H1Q58_12365).
* Ethanol <=> Acetaldehyde. Ethanol + NAD+ <=> Acetaldehyde + NADH + H+ (R00754, EC 1.1.1.1). Catalysed by S-(hydroxymethyl)glutathione dehydrogenase / alcohol dehydrogenase: H1Q58_13650.
* D-Fructose 1-phosphate <=> Glycerone phosphate. D-Fructose 1-phosphate <=> Glycerone phosphate + D-Glyceraldehyde (R02568, EC 4.1.2.13). Catalysed by fructose-bisphosphate aldolase, class I: H1Q58_04220; fructose-bisphosphate aldolase, class II: H1Q58_13220.
* alpha-D-Glucose <=> beta-D-Glucose (R01602, EC 5.1.3.3). Catalysed by aldose 1-epimerase: H1Q58_03700.
* beta-D-Glucose <=> beta-D-Glucose 6-phosphate. ATP + beta-D-Glucose <=> ADP + beta-D-Glucose 6-phosphate (R01600, EC 2.7.1.2). Catalysed by glucokinase: H1Q58_04465.
* alpha-D-Glucose <=> alpha-D-Glucose 6-phosphate. ATP + alpha-D-Glucose <=> ADP + alpha-D-Glucose 6-phosphate (R01786, EC 2.7.1.2). Catalysed by glucokinase: H1Q58_04465.
* Butanoyl-CoA <=> Crotonoyl-CoA. Butanoyl-CoA + FAD <=> FADH2 + Crotonoyl-CoA (R01175, EC 1.3.8.1). Catalysed by butyryl-CoA dehydrogenase: H1Q58_13255.
* L-Homoserine <=> O-Phospho-L-homoserine. ATP + L-Homoserine <=> ADP + O-Phospho-L-homoserine (R01771, EC 2.7.1.39). Catalysed by homoserine kinase: H1Q58_11290.
* O-Phospho-L-homoserine <=> L-Threonine. O-Phospho-L-homoserine + H2O <=> L-Threonine + Orthophosphate (R01466, EC 4.2.3.1). Catalysed by threonine synthase: H1Q58_11295.
* L-Homoserine <=> L-Aspartate 4-semialdehyde. L-Homoserine + NAD+ <=> L-Aspartate 4-semialdehyde + NADH + H+ (R01773, EC 1.1.1.3). Catalysed by homoserine dehydrogenase: H1Q58_04545, H1Q58_11300.
* L-Homoserine <=> L-Aspartate 4-semialdehyde. L-Homoserine + NADP+ <=> L-Aspartate 4-semialdehyde + NADPH + H+ (R01775, EC 1.1.1.3). Catalysed by homoserine dehydrogenase: H1Q58_04545, H1Q58_11300.
* L-Homoserine <=> O-Succinyl-L-homoserine. Succinyl-CoA + L-Homoserine <=> CoA + O-Succinyl-L-homoserine (R01777, EC 2.3.1.46). Catalysed by homoserine O-acetyltransferase/O-succinyltransferase: H1Q58_13755.
* (S)-Lactaldehyde <=> (S)-Lactate. (S)-Lactaldehyde + NAD+ + H2O <=> (S)-Lactate + NADH + H+ (R01446, EC 1.2.1.22). Catalysed by lactaldehyde dehydrogenase / glycolaldehyde dehydrogenase: aldA.
* N-Succinyl-LL-2,6-diaminoheptanedioate <=> LL-2,6-Diaminoheptanedioate. N-Succinyl-LL-2,6-diaminoheptanedioate + H2O <=> Succinate + LL-2,6-Diaminoheptanedioate (R02734, EC 3.5.1.18). Catalysed by succinyl-diaminopimelate desuccinylase: H1Q58_04810, pepV (H1Q58_06280).
* LL-2,6-Diaminoheptanedioate <=> meso-2,6-Diaminoheptanedioate (R02735, EC 5.1.1.7). Catalysed by diaminopimelate epimerase: dapF (H1Q58_08885).
* meso-2,6-Diaminoheptanedioate <=> L-Lysine. meso-2,6-Diaminoheptanedioate <=> L-Lysine + CO2 (R00451, EC 4.1.1.20). Catalysed by diaminopimelate decarboxylase: lysA (H1Q58_09535).
* 4-Hydroxy-3-methoxy-benzaldehyde <=> Vanillate. 4-Hydroxy-3-methoxy-benzaldehyde + NAD+ + H2O <=> Vanillate + NADH + H+ (R05699, EC 1.2.1.67). Catalysed by vanillin dehydrogenase: H1Q58_05670.
* L-Fuculose 1-phosphate <=> (S)-Lactaldehyde + Glycerone phosphate. L-Fuculose 1-phosphate <=> Glycerone phosphate + (S)-Lactaldehyde (R02262, EC 4.1.2.17). Catalysed by L-fuculose-phosphate aldolase: H1Q58_12325.
* D-Fructose <=> D-Fructose 1-phosphate. Protein N(pi)-phospho-L-histidine + D-Fructose <=> Protein histidine + D-Fructose 1-phosphate (R03232, EC 2.7.1.202). Catalysed by fructose PTS system EIIBC or EIIC component: H1Q58_08635.
* D-Allose 6-phosphate <=> D-Allulose 6-phosphate (R09030, EC 5.3.1.6). Catalysed by ribose 5-phosphate isomerase B: rpiB.
* 3-Hydroxy-3-(4-methylpent-3-en-1-yl)glutaryl-CoA <=> 7-Methyl-3-oxo-6-octenoyl-CoA. 3-Hydroxy-3-(4-methylpent-3-en-1-yl)glutaryl-CoA <=> 7-Methyl-3-oxo-6-octenoyl-CoA + Acetate (R08090, EC 4.1.3.4). Catalysed by hydroxymethylglutaryl-CoA lyase: H1Q58_09600.
* 7-Methyl-3-oxo-6-octenoyl-CoA <=> 5-Methylhex-4-enoyl-CoA + Acetyl-CoA. 7-Methyl-3-oxo-6-octenoyl-CoA + CoA <=> 5-Methylhex-4-enoyl-CoA + Acetyl-CoA (R08091, EC 2.3.1.16). Catalysed by acetyl-CoA acyltransferase: H1Q58_02425, H1Q58_05710.
* 5-Methyl-3-oxo-4-hexenoyl-CoA <=> 3-Methylcrotonyl-CoA. 5-Methyl-3-oxo-4-hexenoyl-CoA + CoA <=> 3-Methylcrotonyl-CoA + Acetyl-CoA (R08095, EC 2.3.1.16). Catalysed by acetyl-CoA acyltransferase: H1Q58_02425, H1Q58_05710.
* 2,3,4,5-Tetrahydrodipicolinate <=> (2S,4S)-4-Hydroxy-2,3,4,5-tetrahydrodipicolinate. 2,3,4,5-Tetrahydrodipicolinate + NAD+ + H2O <=> (2S,4S)-4-Hydroxy-2,3,4,5-tetrahydrodipicolinate + NADH + H+ (R04198, EC 1.17.1.8). Catalysed by 4-hydroxy-tetrahydrodipicolinate reductase: H1Q58_09270.
* 2,3,4,5-Tetrahydrodipicolinate <=> (2S,4S)-4-Hydroxy-2,3,4,5-tetrahydrodipicolinate. 2,3,4,5-Tetrahydrodipicolinate + NADP+ + H2O <=> (2S,4S)-4-Hydroxy-2,3,4,5-tetrahydrodipicolinate + NADPH + H+ (R04199, EC 1.17.1.8). Catalysed by 4-hydroxy-tetrahydrodipicolinate reductase: H1Q58_09270.
* 3-Sulfocatechol <=> 2-Hydroxymuconate. 3-Sulfocatechol + Oxygen + H2O <=> 2-Hydroxymuconate + Sulfite (R07795, EC 1.13.11.2). Catalysed by catechol 2,3-dioxygenase: H1Q58_02050.
* Parathion <=> Paraoxon. Parathion + [Reduced NADPH---hemoprotein reductase] + Oxygen <=> Paraoxon + [Oxidized NADPH---hemoprotein reductase] + Sulfur + H2O (R05259, EC 1.14.14.1). Catalysed by cytochrome P450 / NADPH-cytochrome P450 reductase: H1Q58_03810.
* Chloroacetaldehyde <=> Chloroacetic acid. Chloroacetaldehyde + NAD+ + H2O <=> Chloroacetic acid + NADH + H+ (R05286, EC 1.2.1.3). Catalysed by aldehyde dehydrogenase (NAD+): H1Q58_10795.
* Chloroacetic acid <=> Glycolate. Chloroacetic acid + H2O <=> Glycolate + Hydrochloric acid (R05287, EC 3.8.1.2). Catalysed by 2-haloacid dehalogenase: H1Q58_12510.
* trans-3-Chloro-2-propene-1-ol <=> trans-3-Chloroallyl aldehyde. trans-3-Chloro-2-propene-1-ol + NAD+ <=> trans-3-Chloroallyl aldehyde + NADH + H+ (R05233, EC 1.1.1.1). Catalysed by S-(hydroxymethyl)glutathione dehydrogenase / alcohol dehydrogenase: H1Q58_13650.
* trans-3-Chloroallyl aldehyde <=> trans-3-Chloroacrylic acid. trans-3-Chloroallyl aldehyde + H2O <=> trans-3-Chloroacrylic acid + 2 H+ (R05237, EC 1.2.1.3). Catalysed by aldehyde dehydrogenase (NAD+): H1Q58_10795.
* cis-3-Chloro-2-propene-1-ol <=> cis-3-Chloroallyl aldehyde. cis-3-Chloro-2-propene-1-ol + NAD+ <=> cis-3-Chloroallyl aldehyde + NADH + H+ (R05234, EC 1.1.1.1). Catalysed by S-(hydroxymethyl)glutathione dehydrogenase / alcohol dehydrogenase: H1Q58_13650.
* cis-3-Chloroallyl aldehyde <=> cis-3-Chloroacrylic acid. cis-3-Chloroallyl aldehyde + H2O <=> cis-3-Chloroacrylic acid + 2 H+ (R05238, EC 1.2.1.3). Catalysed by aldehyde dehydrogenase (NAD+): H1Q58_10795.
* 3-Vinylcatechol <=> 2-Hydroxy-6-oxoocta-2,4,7-trienoate. 3-Vinylcatechol + Oxygen <=> 2-Hydroxy-6-oxoocta-2,4,7-trienoate (R05404, EC 1.13.11.2). Catalysed by catechol 2,3-dioxygenase: H1Q58_02050.
* Benzoylacetyl-CoA <=> Benzoyl-CoA. Benzoylacetyl-CoA + CoA <=> Benzoyl-CoA + Acetyl-CoA (R05506, EC 2.3.1.16). Catalysed by acetyl-CoA acyltransferase: H1Q58_02425, H1Q58_05710.
* 4-Chlorocatechol <=> 5-Chloro-2-hydroxymuconic semialdehyde. 4-Chlorocatechol + Oxygen <=> 5-Chloro-2-hydroxymuconic semialdehyde (R05406, EC 1.13.11.2). Catalysed by catechol 2,3-dioxygenase: H1Q58_02050.
* 1-Hydroxymethylnaphthalene <=> 1-Naphthaldehyde. 1-Hydroxymethylnaphthalene + NAD+ <=> 1-Naphthaldehyde + NADH + H+ (R06917, EC 1.1.1.1). Catalysed by S-(hydroxymethyl)glutathione dehydrogenase / alcohol dehydrogenase: H1Q58_13650.
* (2-Naphthyl)methanol <=> 2-Naphthaldehyde. (2-Naphthyl)methanol + NAD+ <=> 2-Naphthaldehyde + NADH + H+ (R06927, EC 1.1.1.1). Catalysed by S-(hydroxymethyl)glutathione dehydrogenase / alcohol dehydrogenase: H1Q58_13650.
* 2-Phenylacetamide <=> Phenylacetic acid. 2-Phenylacetamide + H2O <=> Phenylacetic acid + Ammonia (R02540, EC 3.5.1.4). Catalysed by amidase: H1Q58_03465, H1Q58_04780, H1Q58_14295, H1Q58_15645.
* Benzamide <=> Benzoate. Benzamide + H2O <=> Benzoate + Ammonia (R05590, EC 3.5.1.4). Catalysed by amidase: H1Q58_03465, H1Q58_04780, H1Q58_14295, H1Q58_15645.
* L-Fucose <=> L-Fucono-1,5-lactone. L-Fucose + NAD+ <=> L-Fucono-1,5-lactone + NADH + H+ (R08926, EC 1.1.1.122). Catalysed by D-threo-aldose 1-dehydrogenase: H1Q58_03790.
* scyllo-Inositol <=> 2,4,6/3,5-Pentahydroxycyclohexanone. scyllo-Inositol + NADP+ <=> 2,4,6/3,5-Pentahydroxycyclohexanone + NADPH + H+ (R09954, EC 1.1.1.-). Catalysed by scyllo-inositol 2-dehydrogenase (NADP+): H1Q58_03575.
* Methanesulfonic acid <=> Sulfite. Methanesulfonic acid + Reduced FMN + Oxygen <=> FMN + Sulfite + H2O + Formaldehyde (R10206, EC 1.14.14.34, 1.14.14.5). Catalysed by FMN reductase: H1Q58_13540.
* 3,24-Dioxocholest-4-en-26-oyl-CoA <=> 3-Oxochol-4-en-24-oyl-CoA. 3,24-Dioxocholest-4-en-26-oyl-CoA + CoA <=> 3-Oxochol-4-en-24-oyl-CoA + Propanoyl-CoA (R13467, EC 2.3.1.16). Catalysed by acetyl-CoA acyltransferase: H1Q58_02425, H1Q58_05710.
* 3,22-Dioxochol-4-en-24-oyl-CoA <=> 3-Oxopregnene-20-carboxyl-CoA. 3,22-Dioxochol-4-en-24-oyl-CoA + CoA <=> 3-Oxopregnene-20-carboxyl-CoA + Acetyl-CoA (R13471, EC 2.3.1.16). Catalysed by acetyl-CoA acyltransferase: H1Q58_02425, H1Q58_05710.
* 3-[(3aS,4S,5R,7aS)-5-Hydroxy-7a-methyl-1-oxooctahydro-1H-inden-4-yl]-3-oxopropanoyl-CoA <=> (3aS,4S,5R,7aS)-5-Hydroxy-7a-methyl-1-oxooctahydro-1H-indene-4-carboxyl-CoA + Acetyl-CoA. 3-[(3aS,4S,5R,7aS)-5-Hydroxy-7a-methyl-1-oxooctahydro-1H-inden-4-yl]-3-oxopropanoyl-CoA + CoA <=> (3aS,4S,5R,7aS)-5-Hydroxy-7a-methyl-1-oxooctahydro-1H-indene-4-carboxyl-CoA + Acetyl-CoA (R13479, EC 2.3.1.16). Catalysed by acetyl-CoA acyltransferase: H1Q58_02425, H1Q58_05710.
* 9-Carboxy-6-methyl-3,7-dioxononanoyl-CoA <=> 7-Carboxy-4-methyl-5-oxoheptanoyl-CoA. 9-Carboxy-6-methyl-3,7-dioxononanoyl-CoA + CoA <=> 7-Carboxy-4-methyl-5-oxoheptanoyl-CoA + Acetyl-CoA (R13483, EC 2.3.1.16). Catalysed by acetyl-CoA acyltransferase: H1Q58_02425, H1Q58_05710.

This pathway is Microbial metabolism in diverse environments - Planococcus dechangensis.
KEGG pathway pdec01120

[Modules complete in this genome]
* Formaldehyde assimilation, ribulose monophosphate pathway (M00345)
* Pentose phosphate pathway, non-oxidative phase, fructose-6P => ribose-5P (M00007)

[Related pathways]
* Glycolysis / Gluconeogenesis; Citrate cycle (TCA cycle); Pentose phosphate pathway; Fructose and mannose metabolism; Ascorbate and aldarate metabolism; Purine metabolism; Glycine, serine and threonine metabolism; Lysine biosynthesis; Lysine degradation; Tyrosine metabolism; Phenylalanine metabolism; Chlorocyclohexane and chlorobenzene degradation; Benzoate degradation; Inositol phosphate metabolism; Pyruvate metabolism; Xylene degradation; Chloroalkane and chloroalkene degradation; Naphthalene degradation; Aminobenzoate degradation; Glyoxylate and dicarboxylate metabolism; Styrene degradation; Methane metabolism; Carbon fixation by Calvin cycle; Other carbon fixation pathways; Vitamin B6 metabolism; Nicotinate and nicotinamide metabolism; Pinene, camphor and geraniol degradation; Nitrogen metabolism; Sulfur metabolism
